AGORA2 Enterococcus faecalis B3031: Cholesterol metabolism
Organism: Enterococcus faecalis B3031
4 reactions and 5 genes.

1. Dimethylallyltranstransferase, EC 2.5.1.1
   Dimethylallyl diphosphate + Isopentenyl diphosphate -> Geranyl diphosphate + Diphosphate  (cytosol)
   Genes: unknown gene and SA7_RS08710 and unknown genes
   Rhea 22411; KEGG R01658; MetaNetX MNXR97512

2. Geranyltranstransferase, EC 2.5.1.10
   Geranyl diphosphate + Isopentenyl diphosphate -> Farnesyl diphosphate + Diphosphate  (cytosol)
   Genes: unknown gene and SA7_RS08710 and unknown genes
   Rhea 19364; KEGG R02003; MetaNetX MNXR99634

3. Farnesyltranstransferase, EC 2.5.1.29
   Farnesyl diphosphate + Isopentenyl diphosphate -> 2-trans,6-trans,10-trans-geranylgeranyl diphosphate(3-) + Diphosphate  (cytosol)
   Genes: (SA7_RS13935 or SA7_RS19525) or SA7_RS19520
   MetaNetX MNXR55435

4. Farnesyltranstransferase (Trans, Trans, Cis-Geranylgeranyl Diphosphate-Generating), EC 2.5.1.-
   Farnesyl diphosphate + Isopentenyl diphosphate -> Diphosphate + trans,trans,cis-Geranylgeranyl diphosphate  (cytosol)
   Genes: SA7_RS15795
   MetaNetX MNXR99666

Genes: SA7_RS08710, SA7_RS13935, SA7_RS19525, SA7_RS19520, SA7_RS15795